Sulfur Metabolism (SMP0644906)

Organism: Weissella confusa LBAE C39-2
Category: Metabolite Pathway / Metabolic
Propagated by homology from SMP0000939

Summary:
The sulfur metabolism pathway starts in three possible ways. The first is the uptake of sulfate through an active transport reaction via a sulfate transport system containing an ATP-binding protein which hydrolyses ATP. Sulfate is converted by the sulfate adenylyltransferase enzymatic complex to adenosine phosphosulfate through the addition of adenine from a molecule of ATP, along with one phosphate group. Adenosine phosphosulfate is further converted to phoaphoadenosine phosphosulfate through an ATP hydrolysis and dehydrogenation reaction by the adenylyl-sulfate kinase. Phoaphoadenosine phosphosulfate is finally dehydrogenated and converted to sulfite by phosphoadenosine phosphosulfate reductase. This reaction requires magnesium, and adenosine 3',5'-diphosphate is the bi-product. A thioredoxin is also oxidized. Sulfite can also be produced from the dehydrogenation of cyanide along with the conversion of thiosulfate to thiocyanate by the thiosulfate sulfurtransferase enzymatic complex. Sulfite next undergoes a series of reactions that lead to the production of pyruvic acid, which is a precursor for pathways such as gluconeogenesis. The first reaction in this series is the conversion of sulfite to hydrogen sulfide through hygrogenation and the deoxygenation of sulfite to form a water molecule. The reaction is catalyzed by the sulfite reductase [NADPH] flavoprotein alpha and beta components. Siroheme, 4Fe-4S, flavin mononucleotide, and FAD function as cofactors or prosthetic groups. Hydrogen sulfide next undergoes dehydrogenation in a reversible reaction to form L-Cysteine and acetic acid, via the cysteine synthase complex and the coenzyme pyridoxal 5'-phosphate. L-Cysteine is dehydrogenated and converted to 2-aminoacrylic acid (a bronsted acid) and hydrogen sulfide(which may be reused) by a larger enzymatic complex composed of cysteine synthase A/B, protein malY, cystathionine-β-lyase, and tryptophanase, along with the coenzyme pyridoxal 5'-phosphate. 2-aminoacrylic acid isomerizes to 2-iminopropanoate, which along with a water molecule and a hydrogen ion is lastly converted to pyruvic acid and ammonium in a spontaneous fashion. The second possible initial starting point for sulfur metabolism is the import of taurine(an alternate sulfur source) into the cytoplasm via the taurine ABC transporter complex. Taurine, oxoglutaric acid, and oxygen are converted to sulfite by the alpha-ketoglutarate-dependent taurine dioxygenase. Carbon dioxide, succinic acid, and aminoacetaldehyde are bi-products of this reaction. Sulfite next enters pyruvic acid synthesis as already described. The third variant of sulfur metabolism starts with the import of an alkyl sulfate into the cytoplasm via an aliphatic sulfonate ABC transporter complex which hydrolyses ATP. The alkyl sulfate is dehydrogenated and along with oxygen is converted to sulfite and an aldehyde by the FMNH2-dependent alkanesulfonate monooxygenase enzyme. Water and flavin mononucleotide(which is used in a subsequent reaction as a prosthetic group) are also produced. Sulfite is next converted to pyruvic acid by the process already described.